Cofactor and Prosthetic Group Biosynthesis in an organism or community that the file does not name
Subsystem of SRR9219824.asm1 (Gibbons-Lab/2021_microbiome_course_data), a genome-scale metabolic model of an organism or community that the file does not name. It holds 98 reactions and 68 genes.
The model file names no subsystems; reactions are grouped by the subsystem or pathway that their identifiers have in BiGG, VMH, KEGG or MetaCyc, so a group may be only a fragment of its pathway.

1. 4-amino-4-deoxychorismate synthase (ADCS), EC 2.6.1.85
   Chorismate + L-Glutamine → 4-amino-4-deoxychorismate + L-Glutamate  (cytosol)
   Genes: k141_27_78 or k141_41_52 or (k141_27_78 and k141_41_52)

2. 4-aminobenzoate synthase (ADCL), EC 4.1.3.38
   4-amino-4-deoxychorismate → 4-Aminobenzoate + H+ + Pyruvate  (cytosol)
   Genes: k141_20_268 or k141_41_52

3. Dihydropteroate synthase (DHPS2), EC 2.5.1.15
   4-Aminobenzoate + 6-hydroxymethyl-dihydropterin pyrophosphate → Dihydropteroate + Diphosphate  (cytosol)
   Genes: k141_43_74

4. Dihydrofolate synthase (DHFS), EC 6.3.2.12, 6.3.2.17
   ATP + Dihydropteroate + L-Glutamate → ADP + 7,8-Dihydrofolate + H+ + Phosphate  (cytosol)
   Genes: k141_26_116

5. Dihydrofolate reductase (DHFR), EC 1.5.1.3
   7,8-Dihydrofolate + H+ + NADPH ⇌ NADP+ + 5,6,7,8-Tetrahydrofolate  (cytosol)
   Genes: k141_43_74 or k141_43_97 or k141_43_98

6. 1-deoxy-D-xylulose 5-phosphate synthase (DXPS), EC 2.2.1.7
   Glyceraldehyde 3-phosphate + H+ + Pyruvate → CO2 + 1-deoxy-D-xylulose 5-phosphate  (cytosol)
   Genes: k141_20_49

7. 1-deoxy-D-xylulose reductoisomerase (DXPRIi), EC 1.1.1.267
   1-deoxy-D-xylulose 5-phosphate + H+ + NADPH → 2-C-methyl-D-erythritol 4-phosphate + NADP+  (cytosol)
   Genes: k141_26_198

8. 2-C-methyl-D-erythritol 4-phosphate cytidylyltransferase (MEPCT), EC 2.7.7.60
   2-C-methyl-D-erythritol 4-phosphate + CTP + H+ → 4-(cytidine 5'-diphospho)-2-C-methyl-D-erythritol + Diphosphate  (cytosol)
   Genes: k141_43_227

9. 4-(cytidine 5'-diphospho)-2-C-methyl-D-erythritol kinase (CDPMEK), EC 2.7.1.148
   4-(cytidine 5'-diphospho)-2-C-methyl-D-erythritol + ATP → 2-phospho-4-(cytidine 5'-diphospho)-2-C-methyl-D-erythritol + ADP + H+  (cytosol)
   Genes: k141_41_6

10. 2-C-methyl-D-erythritol 2,4-cyclodiphosphate synthase (MECDPS), EC 4.6.1.12
   2-phospho-4-(cytidine 5'-diphospho)-2-C-methyl-D-erythritol → 2-C-methyl-D-erythritol 2,4-cyclodiphosphate + CMP  (cytosol)
   Genes: k141_20_229

11. 2C-methyl-D-erythritol 2,4 cyclodiphosphate dehydratase (MECDPDH2)
   2-C-methyl-D-erythritol 2,4-cyclodiphosphate + NADH → 1-hydroxy-2-methyl-2-(E)-butenyl 4-diphosphate + H2O + NAD+  (cytosol)
   Genes: k141_26_197

12. 1-hydroxy-2-methyl-2-(E)-butenyl 4-diphosphate reductase (dmpp) (DMPPS), EC 1.17.1.2
   1-hydroxy-2-methyl-2-(E)-butenyl 4-diphosphate + H+ + NADH → Dimethylallyl diphosphate + H2O + NAD+  (cytosol)
   Genes: k141_20_234 or k141_26_110

13. Dimethylallyltranstransferase (DMATT), EC 2.5.1.1
   Dimethylallyl diphosphate + Isopentenyl diphosphate → Geranyl diphosphate + Diphosphate  (cytosol)
   Genes: k141_26_50

14. Geranyltranstransferase (GRTT), EC 2.5.1.10
   Geranyl diphosphate + Isopentenyl diphosphate → Farnesyl diphosphate + Diphosphate  (cytosol)
   Genes: k141_26_194 or k141_26_50

15. Octaprenyl pyrophosphate synthase (OCTDPS), EC 2.5.1.90
   Farnesyl diphosphate + 5 Isopentenyl diphosphate → All-trans-Octaprenyl diphosphate + 5 Diphosphate  (cytosol)
   Genes: k141_26_50

16. 1,4-dihydroxy-2-naphthoate octaprenyltransferase (DHNAOT)
   1,4-Dihydroxy-2-naphthoate + All-trans-Octaprenyl diphosphate → 2-Demethylmenaquinone 8 + CO2 + H+ + Diphosphate  (cytosol)
   Genes: k141_43_109

17. S-adenosylmethione:2-demethylmenaquinone methyltransferase (AMMQT8_2)
   2-Demethylmenaquinone 8 + S-Adenosyl-L-methionine → S-Adenosyl-L-homocysteine + H+ + Menaquinone 8  (cytosol)

18. 1,4-dihydroxy-2-naphthoate octaprenyltransferase (DHNAOT4), EC 2.5.1.74
   1,4-Dihydroxy-2-naphthoate + H+ + All-trans-Octaprenyl diphosphate → 2-Demethylmenaquinol 8 + CO2 + Diphosphate  (cytosol)
   Genes: k141_43_109

19. Hydroxybenzoate octaprenyltransferase (HBZOPT), EC 2.5.1.39
   4-Hydroxybenzoate + All-trans-Octaprenyl diphosphate → 3-Octaprenyl-4-hydroxybenzoate + Diphosphate  (cytosol)

20. Octaprenyl-hydroxybenzoate decarboxylase (OPHBDC), EC 4.1.1.98
   3-Octaprenyl-4-hydroxybenzoate + H+ → 2-Octaprenylphenol + CO2  (cytosol)

21. 2-Octaprenylphenol hydroxylase (OPHHX)
   2-Octaprenylphenol + 0.5 O2 → 2-Octaprenyl-6-hydroxyphenol  (cytosol)
   Genes: k141_25_42

22. Undecaprenyl diphosphate synthase (UDCPDPS), EC 2.5.1.31
   Farnesyl diphosphate + 8 Isopentenyl diphosphate + H+ → 8 Diphosphate + Undecaprenyl diphosphate  (cytosol)
   Genes: k141_26_194 or (k141_26_194 and k141_26_50)

23. 1-hydroxy-2-methyl-2-(E)-butenyl 4-diphosphate reductase (ipdp) (IPDPS), EC 1.17.1.2
   1-hydroxy-2-methyl-2-(E)-butenyl 4-diphosphate + H+ + NADH → H2O + Isopentenyl diphosphate + NAD+  (cytosol)
   Genes: k141_20_234 or k141_26_110

24. Thiazole phosphate synthesis (THZPSN)
   ATP + L-Cysteine + 1-deoxy-D-xylulose 5-phosphate + L-Tyrosine → 4-Hydroxy-benzyl alcohol + 4-Methyl-5-(2-phosphoethyl)-thiazole + L-Alanine + AMP + CO2 + H2O + H+ + Diphosphate  (cytosol)
   Genes: k141_20_279 or k141_25_7 or k141_25_8 or (k141_20_279 and k141_25_8) or (k141_20_279 and k141_25_7 and k141_25_9)

25. Thiamine-phosphate diphosphorylase (TMPPP), EC 2.5.1.3
   2-Methyl-4-amino-5-hydroxymethylpyrimidine diphosphate + 4-Methyl-5-(2-phosphoethyl)-thiazole + H+ → Diphosphate + Thiamin monophosphate  (cytosol)
   Genes: k141_20_339 or k141_26_186

26. Thiamine-phosphate kinase (TMPK), EC 2.7.4.16
   ATP + Thiamin monophosphate → ADP + Thiamine diphosphate  (cytosol)

27. Thiamin pyrophosphatase (TDP), EC 3.6.1.-, 3.6.1.15
   H2O + Thiamine diphosphate → H+ + Phosphate + Thiamin monophosphate  (cytosol)
   Genes: k141_43_269

28. Alanine transaminase (ALATA_L2)
   L-Alanine + Pyridoxal 5'-phosphate → Pyridoxamine 5'-phosphate + Pyruvate  (cytosol)
   Genes: k141_27_95

29. Hypothetical enyme (HYPOE), EC 3.1.3.74
   H2O + Pyridoxamine 5'-phosphate → Phosphate + Pyridoxamine  (cytosol)

30. Pyridoxamine kinase (PYDAMK), EC 2.7.1.35
   ATP + Pyridoxamine → ADP + H+ + Pyridoxamine 5'-phosphate  (cytosol)
   Genes: k141_20_154

31. Glutamyl-tRNA synthetase (GLUTRS), EC 6.1.1.17, 6.1.1.24
   ATP + L-Glutamate + TRNA (Glu) → AMP + L-Glutamyl-tRNA(Glu) + Diphosphate  (cytosol)
   Genes: k141_43_319

32. Glutamyl-tRNA reductase (GLUTRR), EC 1.2.1.70
   L-Glutamyl-tRNA(Glu) + H+ + NADPH → L-Glutamate 1-semialdehyde + NADP+ + TRNA (Glu)  (cytosol)

33. GSEALD
   L-Glutamate 1-semialdehyde + H2O + NADP+ → L-Glutamate + 2 H+ + NADPH  (cytosol)

34. Pyridoxal 5-phosphate synthase (PYDXS), EC 4.3.3.6
   Glyceraldehyde 3-phosphate + L-Glutamine + D-Ribulose 5-phosphate ⇌ L-Glutamate + 3 H2O + H+ + Phosphate + Pyridoxal 5'-phosphate  (cytosol)
   Genes: k141_32_100 or (k141_32_100 and k141_32_101)

35. D-alanine transaminase (ALATA_D2)
   D-Alanine + Pyridoxal 5'-phosphate → Pyridoxamine 5'-phosphate + Pyruvate  (cytosol)
   Genes: k141_27_95

36. 4-amino-2-methyl-5-phosphomethylpyrimidine synthetase (AMPMS2)
   5-amino-1-(5-phospho-D-ribosyl)imidazole + H2O + NAD+ → 4-Amino-2-methyl-5-phosphomethylpyrimidine + 2 Formate + 3 H+ + NADH  (cytosol)
   Genes: k141_20_339

37. Phosphomethylpyrimidine kinase (PMPK), EC 2.7.4.7
   4-Amino-2-methyl-5-phosphomethylpyrimidine + ATP → 2-Methyl-4-amino-5-hydroxymethylpyrimidine diphosphate + ADP  (cytosol)
   Genes: k141_20_154 or k141_26_186

38. 5-amino-6-(5-phosphoribosylamino)uracil reductase (APRAUR), EC 1.1.1.193
   5-Amino-6-(5'-phosphoribosylamino)uracil + H+ + NADPH → 5-Amino-6-(5'-phosphoribitylamino)uracil + NADP+  (cytosol)
   Genes: k141_43_67

39. Pyrimidine phosphatase (PMDPHT), EC 3.1.3.-, 3.1.3.104
   5-Amino-6-(5'-phosphoribitylamino)uracil + H2O → 4-(1-D-Ribitylamino)-5-aminouracil + Phosphate  (cytosol)
   Genes: k141_26_21

40. Riboflavin synthase (RBFSa), EC 2.5.1.78, 2.5.1.9
   4-(1-D-Ribitylamino)-5-aminouracil + 3,4-dihydroxy-2-butanone 4-phosphate → 6,7-Dimethyl-8-(1-D-ribityl)lumazine + 2 H2O + Phosphate  (cytosol)

41. Riboflavin synthase (RBFSb), EC 2.5.1.9
   2 6,7-Dimethyl-8-(1-D-ribityl)lumazine → 4-(1-D-Ribitylamino)-5-aminouracil + Riboflavin C17H20N4O6  (cytosol)

42. Riboflavin kinase (RBFK), EC 2.7.1.26
   ATP + Riboflavin C17H20N4O6 → ADP + FMN C17H19N4O9P + H+  (cytosol)
   Genes: k141_43_135

43. FMN adenylyltransferase (FMNAT), EC 2.7.7.2
   ATP + FMN C17H19N4O9P + H+ → FAD + Diphosphate  (cytosol)
   Genes: k141_43_135

44. 3,4-Dihydroxy-2-butanone-4-phosphate synthase (DB4PS), EC 4.1.99.12
   D-Ribulose 5-phosphate → 3,4-dihydroxy-2-butanone 4-phosphate + Formate  (cytosol)

45. Erythrose 4-phosphate dehydrogenase (E4PD), EC 1.2.1.72
   D-Erythrose 4-phosphate + H2O + NAD+ ⇌ 4-Phospho-D-erythronate + 2 H+ + NADH  (cytosol)
   Genes: k141_26_108

46. Erythronate 4-phosphate (4per) dehydrogenase (PERD), EC 1.1.1.290
   4-Phospho-D-erythronate + NAD+ ⇌ H+ + NADH + 2-Oxo-3-hydroxy-4-phosphobutanoate  (cytosol)
   Genes: k141_26_140 or k141_43_183

47. R01195 (FPRA)
   Reduced ferredoxin + H+ + NADP+ → Oxidized ferredoxin + NADPH  (cytosol)
   Genes: k141_41_69

48. GDP diphosphokinase (GDPDPK), EC 2.7.6.5
   ATP + GDP → AMP + H+ + Guanosine 3',5'-bis(diphosphate)  (cytosol)
   Genes: k141_26_36 or k141_26_67

49. Guanosine-3',5'-bis(diphosphate) 3'-diphosphatase (PPGPPDP), EC 3.1.7.2
   H2O + Guanosine 3',5'-bis(diphosphate) → GDP + Diphosphate  (cytosol)
   Genes: k141_26_36 or k141_26_67

50. Glutathione oxidoreductase (GTHOr), EC 1.8.1.7
   Oxidized glutathione + H+ + NADPH ⇌ 2 Reduced glutathione + NADP+  (cytosol)

51. Glutathione hydralase (periplasmic) (GTHRDHpp), EC 3.4.19.13
   Reduced glutathione + H2O → Cys Gly + L-Glutamate  (periplasm)

52. GTP cyclohydrolase I (GTPCI), EC 3.5.4.16
   GTP + H2O → 2-Amino-4-hydroxy-6-(erythro-1,2,3-trihydroxypropyl)dihydropteridine triphosphate + Formate + H+  (cytosol)
   Genes: k141_43_75

53. Dihydroneopterin triphosphate pyrophosphatase (DNTPPA), EC 3.6.1.67
   2-Amino-4-hydroxy-6-(erythro-1,2,3-trihydroxypropyl)dihydropteridine triphosphate + H2O → Dihydroneopterin monophosphate + H+ + Diphosphate  (cytosol)
   Genes: k141_13_3 or k141_20_19 or k141_22_79

54. Dihydroneopterin monophosphate dephosphorylase (DNMPPA), EC 3.6.1.-
   Dihydroneopterin monophosphate + H2O → Dihydroneopterin + Phosphate  (cytosol)
   Genes: k141_13_3 or k141_20_19 or k141_22_79 or k141_40_18

55. Dihydroneopterin aldolase reversible (DHNPA2r), EC 4.1.2.25
   Dihydroneopterin ⇌ 6-hydroxymethyl dihydropterin + Glycolaldehyde  (cytosol)
   Genes: k141_43_73

56. 6-hydroxymethyl-dihydropterin pyrophosphokinase (HPPK2), EC 2.7.6.3
   6-hydroxymethyl dihydropterin + ATP → 6-hydroxymethyl-dihydropterin pyrophosphate + AMP + H+  (cytosol)
   Genes: k141_43_73 or k141_43_74

57. GTP diphosphokinase (GTPDPK), EC 2.7.6.5
   ATP + GTP → AMP + Guanosine 3'-diphosphate 5'-triphosphate + H+  (cytosol)
   Genes: k141_26_36 or k141_26_67

58. Guanosine 3'-diphosphate 5'-triphosphate 3'-diphosphatase (GDPTPDP), EC 3.1.7.2
   Guanosine 3'-diphosphate 5'-triphosphate + H2O → GTP + Diphosphate  (cytosol)
   Genes: k141_26_36

59. Guanosine-5'-triphosphate,3'-diphosphate diphosphatase (GTPDPDP), EC 3.6.1.11, 3.6.1.40
   Guanosine 3'-diphosphate 5'-triphosphate + H2O → H+ + Phosphate + Guanosine 3',5'-bis(diphosphate)  (cytosol)
   Genes: k141_17_9 or k141_20_207

60. Hydroxyethylthiazole kinase (HETZK), EC 2.7.1.50
   4-Methyl-5-(2-hydroxyethyl)-thiazole + ATP → 4-Methyl-5-(2-phosphoethyl)-thiazole + ADP + H+  (cytosol)
   Genes: k141_26_184

61. Hydroxymethylpyrimidine kinase (ATP) (HMPK1), EC 2.7.1.49
   4-Amino-5-hydroxymethyl-2-methylpyrimidine + ATP → 4-Amino-2-methyl-5-phosphomethylpyrimidine + ADP + H+  (cytosol)
   Genes: k141_26_186

62. Lipoyl-adenylate protein ligase (LIPAMPL)
   Lipoyl-AMP → AMP + Lipoate (protein bound)  (cytosol)
   Genes: k141_22_50

63. L threonine kinase (LTHRK), EC 2.7.1.177
   ATP + L-Threonine → ADP + H+ + L-Threonine O-3-phosphate  (cytosol)
   Genes: k141_41_53

64. NAD diphosphatase (NADDP), EC 3.6.1.22, 3.6.1.9
   H2O + NAD+ → AMP + 2 H+ + NMN  (cytosol)
   Genes: k141_22_44 or k141_27_156

65. Nicotinamide-nucleotide adenylyltransferase (NMNAT), EC 2.7.7.1, 2.7.7.18
   ATP + H+ + NMN → NAD+ + Diphosphate  (cytosol)
   Genes: k141_27_92

66. NAD kinase (NADK), EC 2.7.1.23
   ATP + NAD+ → ADP + H+ + NADP+  (cytosol)
   Genes: k141_27_116

67. NAD synthase (nh3) (NADS1), EC 6.3.1.5, 6.3.5.1
   ATP + Deamino-NAD+ + Ammonium → AMP + H+ + NAD+ + Diphosphate  (cytosol)
   Genes: k141_26_19

68. Nicotinamidase (NNAM), EC 3.5.1.19
   H2O + Nicotinamide → Nicotinate + Ammonium  (cytosol)
   Genes: k141_27_11

69. Nicotinic acid mononucleotide pyrophosphorylase (NAMNPP), EC 6.3.4.21
   ATP + H2O + Nicotinate + 5-Phospho-alpha-D-ribose 1-diphosphate → ADP + Nicotinate D-ribonucleotide + Phosphate + Diphosphate  (cytosol)
   Genes: k141_43_267

70. Naphthoate synthase (NPHS), EC 4.1.3.36
   O-Succinylbenzoyl-CoA → CoA + 1,4-Dihydroxy-2-naphthoate  (cytosol)

71. PDBL_3
   Dihydroxyacetone phosphate + L-Glutamine + D-Ribulose 5-phosphate → L-Glutamate + 3 H2O + H+ + Phosphate + Pyridoxal 5'-phosphate  (cytosol)
   Genes: k141_32_100 and k141_32_101

72. PDBL_4
   Dihydroxyacetone phosphate + L-Glutamine + Alpha-D-Ribose 5-phosphate → L-Glutamate + 3 H2O + H+ + Phosphate + Pyridoxal 5'-phosphate  (cytosol)
   Genes: k141_32_100 and k141_32_101

73. Porphobilinogen synthase (PPBNGS), EC 4.2.1.24
   2 5-Amino-4-oxopentanoate → 2 H2O + H+ + Porphobilinogen  (cytosol)

74. Hydroxymethylbilane synthase (HMBS), EC 2.5.1.61, 4.3.1.8
   H2O + 4 Porphobilinogen → Hydroxymethylbilane + 4 Ammonium  (cytosol)

75. Uroporphyrinogen-III synthase (UPP3S), EC 4.2.1.75
   Hydroxymethylbilane → H2O + Uroporphyrinogen III  (cytosol)

76. Uroporphyrinogen decarboxylase (uroporphyrinogen III) (UPPDC1), EC 4.1.1.37
   4 H+ + Uroporphyrinogen III → 4 CO2 + Coproporphyrinogen III  (cytosol)

77. Coproporphyrinogen oxidase (O2 required) (CPPPGO), EC 1.3.3.3
   Coproporphyrinogen III + 2 H+ + O2 → 2 CO2 + 2 H2O + Protoporphyrinogen IX  (cytosol)
   Genes: k141_20_316

78. Protoporphyrinogen oxidase (aerobic) (PPPGO), EC 1.3.3.4
   1.5 O2 + Protoporphyrinogen IX → 3 H2O + Protoporphyrin  (cytosol)

79. Ferrochelatase (FCLT), EC 4.99.1.1
   Fe2+ + Protoporphyrin → 2 H+ + Protoheme  (cytosol)

80. Oxygen Independent coproporphyrinogen-III oxidase (CPPPGO2), EC 1.3.98.3, 1.3.99.22
   2 S-Adenosyl-L-methionine + Coproporphyrinogen III → 2 CO2 + 2 5'-Deoxyadenosine + 2 L-Methionine + Protoporphyrinogen IX  (cytosol)
   Genes: k141_20_316

81. 5'-deoxyadenosine nuclosidase (5DOAN)
   5'-Deoxyadenosine + H2O → 5'-deoxyribose + Adenine  (cytosol)

82. Pyridoxine kinase (PYDXNK), EC 2.7.1.35
   ATP + Pyridoxine → ADP + H+ + Pyridoxine 5'-phosphate  (cytosol)
   Genes: k141_20_154

83. Pyridoxine 5'-phosphate oxidase (anaerboic (PDX5PO2)
   NAD+ + Pyridoxine 5'-phosphate → H+ + NADH + Pyridoxal 5'-phosphate  (cytosol)

84. Tyrosine lyase (TYRL), EC 4.1.99.19
   S-Adenosyl-L-methionine + NADPH + L-Tyrosine → P-Cresol + 5'-Deoxyadenosine + Dehydroglycine + H+ + L-Methionine + NADP+  (cytosol)
   Genes: k141_25_7

85. Aspartate 1-decarboxylase (ASP1DC), EC 4.1.1.11, 4.1.1.15
   L-Aspartate + H+ → Beta-Alanine + CO2  (cytosol)

86. Pantothenate synthase (PANTS), EC 6.3.2.1
   Beta-Alanine + ATP + (R)-Pantoate → AMP + H+ + (R)-Pantothenate + Diphosphate  (cytosol)
   Genes: k141_27_52

87. Pantothenate kinase (PNTK), EC 2.7.1.33
   ATP + (R)-Pantothenate → D-4'-Phosphopantothenate + ADP + H+  (cytosol)
   Genes: k141_20_9

88. Phosphopantothenate-cysteine ligase (PPNCL2), EC 6.3.2.5
   D-4'-Phosphopantothenate + CTP + L-Cysteine → N-((R)-4-Phosphopantothenoyl)-L-cysteine + CMP + H+ + Diphosphate  (cytosol)
   Genes: k141_20_10

89. Phosphopantothenoylcysteine decarboxylase (PPCDC), EC 4.1.1.36
   N-((R)-4-Phosphopantothenoyl)-L-cysteine + H+ → CO2 + Pantetheine 4'-phosphate  (cytosol)
   Genes: k141_20_10

90. Pantetheine-phosphate adenylyltransferase (PTPATi), EC 2.7.7.3
   ATP + H+ + Pantetheine 4'-phosphate → Dephospho-CoA + Diphosphate  (cytosol)
   Genes: k141_20_235 or k141_43_273

91. Dephospho-CoA kinase (DPCOAK), EC 2.7.1.24
   ATP + Dephospho-CoA → ADP + CoA + H+  (cytosol)
   Genes: k141_20_235

92. L-aspartate oxidase (ASPO5), EC 1.5.99
   L-Aspartate + Fumarate → H+ + Iminoaspartate + Succinate  (cytosol)

93. Quinolinate synthase (QULNS), EC 2.5.1.72
   Dihydroxyacetone phosphate + Iminoaspartate → 2 H2O + Phosphate + Quinolinate  (cytosol)

94. Nicotinate-nucleotide diphosphorylase (carboxylating) (NNDPR), EC 2.4.2.19
   2 H+ + 5-Phospho-alpha-D-ribose 1-diphosphate + Quinolinate → CO2 + Nicotinate D-ribonucleotide + Diphosphate  (cytosol)

95. 3-methyl-2-oxobutanoate hydroxymethyltransferase (MOHMT), EC 2.1.2.11
   3-Methyl-2-oxobutanoate + H2O + 5,10-Methylenetetrahydrofolate → 2-Dehydropantoate + 5,6,7,8-Tetrahydrofolate  (cytosol)

96. 2-dehydropantoate 2-reductase (DPR), EC 1.1.1.169
   2-Dehydropantoate + H+ + NADPH → NADP+ + (R)-Pantoate  (cytosol)
   Genes: k141_20_35 or k141_41_90 or k141_41_91

97. 4-Hydroxy-L-threonine kinase (4HTHRK), EC 2.7.1
   4-Hydroxy-L-threonine + ATP → ADP + H+ + O-Phospho-4-hydroxy-L-threonine  (cytosol)

98. 4-Hydroxy-L-threonine synthase (4HTHRS), EC 4.2.3.1
   H2O + O-Phospho-4-hydroxy-L-threonine → 4-Hydroxy-L-threonine + Phosphate  (cytosol)
   Genes: k141_27_96